Lactobacillus reuteri strain LR0 (Tjmoutinho/Lactobacillus): Anthocyanin biosynthesis
Organism: Limosilactobacillus reuteri
6 reactions and 1 gene.
The model file names no subsystems; reactions are grouped by the subsystem or pathway that their identifiers have in BiGG, VMH, KEGG or MetaCyc, so a group may be only a fragment of its pathway.

reaction | equation | compartment | EC | gene rule | PMID
hydroxycinnamoyl-CoA:anthocyanidin 3,5-diglucoside 5-O-glucoside-6'''-O-hydroxycinnamoyltransferase | 4-Coumaroyl-CoA + Pelargonin <-> CoA + Pelargonidin 3-O-beta-D-glucoside 5-O-(6-coumaroyl-beta-D-glucoside) | cytosol | 2.3.1.153 | 1598_._311_._peg_._1965 | -
hydroxycinnamoyl-CoA:anthocyanidin 3,5-diglucoside 5-O-glucoside-6'''-O-hydroxycinnamoyltransferase | Caffeoyl-CoA + Cyanin <-> CoA + Cyanidin 3-glucoside 5-caffeoylglucoside | cytosol | 2.3.1.153 | 1598_._311_._peg_._1965 | -
hydroxycinnamoyl-CoA:anthocyanidin 3,5-diglucoside 5-O-glucoside-6'''-O-hydroxycinnamoyltransferase | Caffeoyl-CoA + Delphin <-> CoA + Delphinidin 3-glucoside 5-caffoyl-glucoside | cytosol | 2.3.1.153 | 1598_._311_._peg_._1965 | -
hydroxycinnamoyl-CoA:anthocyanidin 3,5-diglucoside 5-O-glucoside-6'''-O-hydroxycinnamoyltransferase | 4-Coumaroyl-CoA + Delphin <-> CoA + Delphinidin 3-O-beta-D-glucoside 5-O-(6-coumaroyl-beta-D-glucoside) | cytosol | 2.3.1.153 | 1598_._311_._peg_._1965 | -
hydroxycinnamoyl-CoA:anthocyanidin 3,5-diglucoside 5-O-glucoside-6'''-O-hydroxycinnamoyltransferase | Caffeoyl-CoA + Pelargonin <-> CoA + Pelargonidin 3-glucoside 5-caffeoylglucoside | cytosol | 2.3.1.153 | 1598_._311_._peg_._1965 | -
hydroxycinnamoyl-CoA:anthocyanidin 3,5-diglucoside 5-O-glucoside-6'''-O-hydroxycinnamoyltransferase | 4-Coumaroyl-CoA + Cyanin <-> CoA + Cyanidin 3-O-beta-D-glucoside 5-O-(6-coumaroyl-beta-D-glucoside) | cytosol | 2.3.1.153 | 1598_._311_._peg_._1965 | -